One subsystem of ecoli_k12_genome (kshitijtandon/fisabio-gapseq-workshop), a genome-scale metabolic model of an organism or community that the file does not name: 6 reactions and 3 genes.

reaction | equation | compartment | EC | gene rule | PMID
Nicotinate-nucleotide:dimethylbenzimidazole phospho-D-ribosyltransferase | Nicotinate ribonucleotide + Dimethylbenzimidazole <-> H+ + Niacin + alpha-Ribazole 5'-phosphate | cytosol | 2.4.2.21 | NP_416495.1 | -
alpha-ribazole 5-phosphate phosphatase | H2O + alpha-Ribazole 5'-phosphate -> Phosphate + alpha-Ribazole | cytosol | 3.1.3.73 | NP_415171.1 | -
Adenosylcobalamin 5'-phosphate synthase | alpha-Ribazole + Adenosylcobinamide-GDP <-> H+ + GMP + Calomide | cytosol | 2.7.8.26 | NP_416496.1 | -
Nicotinate-nucleotide 5-hydroxybenzimidazole phosphoribosyltransferase | Nicotinate ribonucleotide + 5-hydroxybenzimidazole -> H+ + Niacin + N1-(5-Phospho-alpha-D-ribosyl)-5-hydroxybenzimidazole | cytosol | 2.4.2.21 | NP_416495.1 | -
adenosylcobinamide-GDP ribazoletransferase | Adenosylcobinamide-GDP + N1-(5-Phospho-alpha-D-ribosyl)-5-hydroxybenzimidazole -> H+ + GMP + Coalpha-[alpha-(5-hydroxybenzimidazolyl)]-Cobeta-adenosylcobamide 5'-phosphate | cytosol | 2.7.8.26 | NP_416496.1 | -
adenosylcobalamin/?-ribazole phosphatase | H2O + Coalpha-[alpha-(5-hydroxybenzimidazolyl)]-Cobeta-adenosylcobamide 5'-phosphate -> Phosphate + Coalpha-[alpha-(5-hydroxybenzimidazolyl)]-Cobeta-adenosylcobamide | cytosol | 3.1.3.73 | NP_415171.1 | -

Subsystem: 2-methyladeninyl adenosylcobamide biosynthesis from adenosylcobinamide-GDP